Nicotinate and nicotinamide metabolism in Akkermansia muciniphila
Subsystem of 239935.0 (lanl/friendlyNets), a genome-scale metabolic model of Akkermansia muciniphila. It holds 11 reactions and 10 genes.
The model file names no subsystems; reactions are grouped by the subsystem or pathway that their identifiers have in BiGG, VMH, KEGG or MetaCyc, so a group may be only a fragment of its pathway.

- Nicotinamide ribonucleotide + H2O -> N-Ribosylnicotinamide + Phosphate in the cytosol. Nicotinamide ribonucleotide phosphohydrolase (EC 3.1.3.5), encoded by GOZ73_RS03915 [WP_012419969.1].
- H2O + Nicotinamide ribonucleotide <-> NH3 + Nicotinate ribonucleotide in the cytosol. Nicotinamide-D-ribonucleotide amidohydrolase (EC 3.5.1.42), encoded by GOZ73_RS02460 [WP_065529667.1].
- Nicotinate ribonucleotide + H2O -> Nicotinate D-ribonucleoside + Phosphate in the cytosol. Nicotinate D-ribonucleotide phosphohydrolase (EC 3.1.3.5), encoded by GOZ73_RS03915 [WP_012419969.1] or GOZ73_RS03845 [WP_087393493.1].
- ATP + Nicotinate ribonucleotide <-> Deamido-NAD + PPi in the cytosol. ATP:nicotinamide-nucleotide adenylyltransferase (EC 2.7.7.1, 2.7.7.18), encoded by WP_102741248.1.
- ATP + NH3 + Deamido-NAD -> NAD + PPi + AMP + 2 H+ in the cytosol. deamido-NAD+:ammonia ligase (AMP-forming) (EC 6.3.1.5, 6.3.5.1), encoded by WP_215841060.1 or WP_102748363.1.
- ATP + Nicotinamide ribonucleotide -> NAD + PPi in the cytosol. ATP:nicotinamide-nucleotide adenylyltransferase (EC 2.7.7.1, 2.7.7.18), encoded by WP_102741248.1.
- ATP + NAD -> NADP + ADP + H+ in the cytosol. ATP:NAD+ 2'-phosphotransferase (EC 2.7.1.23), encoded by WP_157738247.1.
- O2 + L-Aspartate -> H2O2 + H+ + Iminoaspartate in the cytosol. L-aspartate:oxygen oxidoreductase (EC 1.4.3.16), encoded by WP_012420120.1.
- Glycerone-phosphate + Iminoaspartate -> Quinolinate + 2 H2O + Phosphate in the cytosol. glycerone phosphate:iminosuccinate alkyltransferase (cyclizing) (EC 2.5.1.72), encoded by WP_215841011.1.
- H+ + PRPP + Quinolinate -> CO2 + PPi + Nicotinate ribonucleotide in the cytosol. Nicotinate-nucleotide:pyrophosphate phosphoribosyltransferase (carboxylating) (EC 2.4.2.19), encoded by WP_065528798.1.
- PRPP + Niacin -> PPi + Nicotinate ribonucleotide in the cytosol. Nicotinate D-ribonucleotide:diphosphate phosphoribosyltransferase (EC 2.4.2.11), no gene assigned.